SRR9275023.asm1 (Gibbons-Lab/2021_microbiome_course_data), a genome-scale metabolic model of an organism or community that the file does not name: subsystems with one or two reactions
The model file names no subsystems; reactions are grouped by the subsystem or pathway that their identifiers have in BiGG, VMH, KEGG or MetaCyc, so a group may be only a fragment of its pathway.

1. 2-dehydropantoate formaldehyde-lyase (3-methyl-2-oxobutanoate-forming), EC 2.1.2.11, 4.1.2.12
   2-Dehydropantoate <-> 3-Methyl-2-oxobutanoate + Formaldehyde  (cytosol)
Subsystem: Pantothenate and CoA biosynthesis

1. 2 succinyl 6 hydroxy 2 4 cyclohexadiene 1 carboxylate synthase, EC 2.2.1.9, 2.5.1.64, 4.1.1.71, 4.1.3.-, 4.2.99.20
   2-Oxoglutarate + H+ + Isochorismate <-> 2-Succinyl-6-hydroxy-2,4-cyclohexadiene-1-carboxylate + CO2 + Pyruvate  (cytosol)
2. R05611
   All-trans-Heptaprenyl diphosphate + Isopentenyl diphosphate -> All-trans-Octaprenyl diphosphate + Diphosphate  (cytosol)
Subsystem: Ubiquinone and other terpenoid-quinone biosynthesis

1. 3-oxoadipate CoA-transferase, EC 2.8.3.6
   3-Oxoadipate + Succinyl-CoA -> 3-Oxoadipyl-CoA + Succinate  (cytosol)
Subsystem: Aromatic Compounds Degradation, B Ketoadipate pathway

1. 3-oxoadipyl-CoA thiolase, EC 2.3.1.16, 2.3.1.174
   CoA + 3-Oxoadipyl-CoA -> Acetyl-CoA + Succinyl-CoA  (cytosol)
Subsystem: Benzoate degradation

1. 4-Aminobutyraldehyde:NAD+ oxidoreductase, EC 1.2.1.3
   4-Aminobutanal + H2O + NADP+ <-> 4-Aminobutanoate + 2 H+ + NADPH  (cytosol)
   Genes: k141_72_48
Subsystem: Urea cycle and metabolism of amino groups

1. Aldehyde dehydrogenase  4 hydroxyphenylacetaldehyde  NAD, EC 1.2.1.53
   4-Hydroxyphenylacetaldehyde + H2O + NAD+ <-> 4-Hydroxyphenylacetate + 2 H+ + NADH  (cytosol)
   Genes: k141_72_48
Subsystem: Aromatic Acid Breakdown

1. Phosphoacetylglucosamine mutase, EC 5.4.2.3
   N-Acetyl-D-glucosamine 6-phosphate <-> N-Acetyl-D-glucosamine 1-phosphate  (cytosol)
   Genes: k141_50_19
Subsystem: Aminosugars metabolism

1. Acid phosphatase (FMN), EC 3.1.3.102, 3.1.3.2
   FMN C17H19N4O9P + H2O -> Phosphate + Riboflavin C17H20N4O6  (cytosol)
   Genes: k141_33_19
2. Diaminohydroxyphosphoribosylaminopyrimidine deaminase
   2 5 Diamino 6 hydroxy 4 5 phosphoribosylamino pyrimidine + H2O + H+ -> 5-Amino-6-(5'-phosphoribosylamino)uracil + Ammonium  (cytosol)
   Genes: k141_54_46
Subsystem: Riboflavin metabolism

1. Acetoin dehydrogenase
   R Acetoin + CoA + NAD+ -> Acetaldehyde + Acetyl-CoA + H+ + NADH  (cytosol)
   Genes: k141_32_32
Subsystem: Alternate Carbon, Butanediol Metabolism

1. Acylphosphatase (2), EC 3.6.1.7
   Acetyl phosphate + H2O -> Acetate + H+ + Phosphate  (cytosol)
   Genes: k141_55_3
Subsystem: Pyruvate Met

1. E N-acetyl-L,L-diaminopimelate aminotransferase, EC 2.6.1.-
   L-Glutamate + N-Acetyl-L-2-amino-6-oxopimelate <-> 2-Oxoglutarate + N6-Acetyl-LL-2,6-diaminoheptanedioate  (cytosol)
   Genes: k141_60_20
2. N-acetyl-L,L-diaminopimelate deacetylase, EC 3.5.1.47
   H2O + N6-Acetyl-LL-2,6-diaminoheptanedioate <-> LL-2,6-Diaminoheptanedioate + Acetate  (cytosol)
   Genes: k141_44_20
Subsystem: Lysine biosynthesis

1. 2 aminoethylphosphonate pyruvate transaminase, EC 2.6.1.37
   2-Aminoethylphosphonate + Pyruvate -> Phosphonoacetaldehyde + L-Alanine + H+  (cytosol)
Subsystem: aminophosphonate metabolism

1. 4 amino 5 hydroxymethyl 2 methylpyrimidine synthetase
   5-amino-1-(5-phospho-D-ribosyl)imidazole + H2O -> 4-Amino-5-hydroxymethyl-2-methylpyrimidine + Glycolaldehyde + 0.5 O2 + Phosphate  (cytosol)
   Genes: k141_57_173
Subsystem: Coenzymes and prosthetic groups

1. O-aceytlhomoserine thiol lyase
   O Acetyl L homoserine + Hydrogen sulfide -> Acetate + L-Homocysteine + H+  (cytosol)
   Genes: k141_32_247
Subsystem: Amino acid metabolism: Cysteine and Methionine metabolism

1. Phosphoribosylaminoimidazole carboxylase, EC 4.1.1.21
   5-amino-1-(5-phospho-D-ribosyl)imidazole + CO2 <-> 5-amino-1-(5-phospho-D-ribosyl)imidazole-4-carboxylate + H+  (cytosol)
   Genes: k141_72_42 or k141_72_43 or (k141_72_42 and k141_72_43)
Subsystem: IMP Biosynthesis

1. Branched-chain-amino-acid transaminase
   (S)-3-Methyl-2-oxopentanoate + L-Glutamate <-> 2-Oxoglutarate + L-Isoleucine  (cytosol)
   Genes: k141_32_157
2. D-alanine transaminase, EC 2.6.1.21
   2-Oxoglutarate + D-Alanine <-> D-Glutamate + Pyruvate  (cytosol)
   Genes: k141_55_133
Subsystem: Stickland Reaction

1. Alcohol dehydrogenase  glycerol  NADP, EC 1.1.1.2, 1.1.1.21, 1.1.1.372, 1.1.1.72
   D-Glyceraldehyde + H+ + NADPH <-> Glycerol + NADP+  (cytosol)
   Genes: k141_33_25 or k141_55_1 or k141_62_25 or k141_70_53 or k141_72_60
2. D-Glyceraldehyde dehydrogenase, EC 1.2.1.3
   D-Glyceraldehyde + H2O + NAD+ -> (R)-Glycerate + 2 H+ + NADH  (cytosol)
   Genes: k141_72_48
Subsystem: Glycerolipid metabolism

1. ALDH_1
   H2O + (S)-Methylmalonate semialdehyde + NAD+ <-> 2 H+ + Methylmalonate + NADH  (cytosol)
2. GCDH
   Glutaryl-CoA mitochondria <-> Crotonoyl-CoA + CO2 + H+  (cytosol)
Subsystem: Lysine degradation

1. Amidase, EC 3.5.1.4
   Acetamide + H2O -> Acetate + Ammonium  (cytosol)
   Genes: k141_23_54 or k141_32_25
2. Choline dehydrogenase, EC 1.1.1.1
   Choline + NAD+ -> Betaine aldehyde + H+ + NADH  (cytosol)
   Genes: k141_33_25 or k141_70_53
Subsystem: Other Amino Acid Metabolism

1. Anthranilate synthase 2, EC 4.1.3.27
   Chorismate + Ammonium -> Anthranilate + H2O + H+ + Pyruvate  (cytosol)
   Genes: k141_31_34 or k141_8_25 or (k141_31_34 and k141_8_25)
Subsystem: Phenylalanine, tyrosine and tryptophan biosynthesis

1. B alanine pyruvate aminotransferase, EC 2.6.1.18
   Beta-Alanine + Pyruvate <-> L-Alanine + Malonate semialdehyde  (cytosol)
   Genes: k141_22_4
Subsystem: beta-Alanine metabolism

1. ATP:pantetheine-4'-phosphate adenylyltransferase, EC 2.7.7.3
   ATP + H+ + Pantetheine 4'-phosphate -> Dephospho-CoA + Diphosphate  (cytosol)
   Genes: k141_41_47
Subsystem: Cofactor and Prosthetic Group Biosynthesis, Pantothenate and CoA Biosynthesis

1. Beta Alaninamide amidohydrolase
   Beta Alaninamide + H2O -> Beta-Alanine + Ammonium  (cytosol)
   Genes: k141_32_25
Subsystem: Alternate Carbon and Nitrogen source, Dipeptide Metabolism

1. Beta glucosidase  periplasmic
   Cellobiose + H2O -> 2 D-Glucose  (periplasm)
   Genes: k141_57_1
Subsystem: Cell Envelope Biosynthesis, Cellulose Metabolism

1. MNXR26399
   Carbon monoxide + 2 Oxidized ferredoxin + H2O <-> CO2 + 2 Reduced ferredoxin + 2 H+  (cytosol)
Subsystem: Carbon metabolism

1. DABA aminotransferase
   L-2,4-Diaminobutanoate + 2-Oxoglutarate + H+ <-> L-Aspartate 4-semialdehyde + L-Glutamate  (cytosol)
   Genes: k141_22_4
Subsystem: Alternate Carbon and Nitrogen source, Ectoine Metabolism

1. Dihydrofolate reductase (NAD+), EC 1.5.1.3
   7,8-Dihydrofolate + H+ + NADH -> NAD+ + 5,6,7,8-Tetrahydrofolate  (cytosol)
   Genes: k141_33_17
2. Glycine cleavage complex, EC 2.1.2.10
   S Aminomethyldihydrolipoylprotein CH6NS2X + 5,6,7,8-Tetrahydrofolate -> Dihydrolipolprotein H2S2X + 5,10-Methylenetetrahydrofolate + Ammonium  (cytosol)
Subsystem: One carbon pool by folate

1. Dihydropyrimidinase (5,6-dihydrouracil), EC 3.5.2.2
   5,6-dihydrouracil + H2O -> N-Carbamoyl-beta-alanine + H+  (cytosol)
2. Dihydrouracil dehydrogenase (NADP), EC 1.3.1.2
   5,6-dihydrouracil + NADP+ <-> H+ + NADPH + Uracil  (cytosol)
   Genes: k141_58_139 or (k141_58_139 and k141_73_4)
Subsystem: Pyrimidine catabolism

1. 2 5 diketo D gluconate reductase
   2,5-diketo-D-gluconate + H+ + NADPH -> 2-Dehydro-D-gluconate + NADP+  (cytosol)
   Genes: k141_55_1
2. Glucoronate dehydrogenase
   D-Glucuronate + H2O + NAD+ <-> D-Glucarate + 2 H+ + NADH  (cytosol)
Subsystem: Alternate Carbon, Ascorbate and Aldarate Metabolism

1. Methionine racemase
   L-Methionine <-> D-Methionine  (cytosol)
Subsystem: Alternate Carbon and Nitrogen source, D Amino acids Metabolism

1. Enolase-phosphatase E1, EC 3.1.3.77
   2,3-diketo-5-methylthio-1-phosphopentane + H2O -> 1,2-Dihydroxy-5-(methylthio)pent-1-en-3-one + Phosphate  (cytosol)
Subsystem: Methionine Salvage

1. FMN dependent monooxygenase  hexanesulfonate
   Flavin mononucleotide reduced C17H21N4O9P + Hexanesulfonate + O2 -> FMN C17H19N4O9P + H2O + H+ + Hexanal + Sulfite  (cytosol)
2. FMN dependent monooxygenase  taurine
   Flavin mononucleotide reduced C17H21N4O9P + O2 + Taurine -> Aminoacetaldehyde C2H5NO + FMN C17H19N4O9P + H2O + H+ + Sulfite  (cytosol)
Subsystem: Phosphate and sulfur

1. FMN reductase  NADPH dependent
   FMN C17H19N4O9P + H+ + NADPH -> Flavin mononucleotide reduced C17H21N4O9P + NADP+  (cytosol)
Subsystem: Membrane bioenergetics

1. Farnesyltranstransferase, EC 2.5.1.29
   Farnesyl diphosphate + Isopentenyl diphosphate -> Geranylgeranyl diphosphate + Diphosphate  (cytosol)
   Genes: k141_55_128 or k141_57_159
2. Hydroxymethylglutaryl CoA synthase, EC 2.3.3.10
   Acetoacetyl-CoA + Acetyl-CoA + H2O -> CoA + H+ + Hydroxymethylglutaryl CoA  (cytosol)
Subsystem: Cholesterol metabolism

1. Glyceraldehyde-3-phosphate dehydrogenase
   Glyceraldehyde 3-phosphate + NAD+ + Phosphate -> 3-Phospho-D-glyceroyl phosphate + NADH + H+  (cytosol)
   Genes: k141_55_65
Subsystem: Energy Production and Conversion

1. Glucan hydrolysis by beta-1,4- and beta-1,3 glucosidase
   Beta-1,3/1,4-glucan (Barley, n=4, Glc beta1->3,4 Glc) + 3 H2O -> 4 D-Glucose  (cytosol)
   Genes: k141_57_1 or k141_57_12
2. Glucan hydrolysis by beta-1,4- and beta-1,3 glucosidase
   Beta-1,3/1,4-glucan (Barley, n=6, Glc beta1->3,4 Glc) + 5 H2O -> 6 D-Glucose  (cytosol)
   Genes: k141_57_1 or k141_57_12
Subsystem: Glucan Metabolism

1. Glyoxalase I; Ni-dependent, EC 4.4.1.5
   (R)-S-Lactoylglutathione <-> Reduced glutathione + Methylglyoxal  (cytosol)
2. Phosphoketolase (fructose-6-phosphate utilizing)
   D-Fructose 6-phosphate + Phosphate -> Acetyl phosphate + D-Erythrose 4-phosphate + H2O  (cytosol)
   Genes: k141_44_26
Subsystem: Calvin cycle/Pentose phosphate pathway

1. Glutathione peridoxase, EC 1.11.1.9
   2 Reduced glutathione + Hydrogen peroxide -> Oxidized glutathione + 2 H2O  (cytosol)
   Genes: k141_22_12
Subsystem: Glutathione metabolism

1. Bidirectional [NiFe] Hydrogenase, EC 1.12.1.3, 1.12.1.5
   H+ + NADPH <-> Hydrogen + NADP+  (cytosol)
Subsystem: Hydrogen production

1. 3 hydroxyacyl CoA dehydrogenase
   3-Hydroxy-2-methylpropanoate + NAD+ -> H+ + S Methylmalonate semialdehyde + NADH  (cytosol)
2. B-ketoacyl synthetase (n-C14:0), EC 2.3.1.41
   Acetyl-CoA + 17 H+ + 6 Malonyl CoA + 12 NADPH -> 6 CO2 + 7 CoA + 5 H2O + 12 NADP+ + Tetradecanoate (n-C14:0)  (cytosol)
   Genes: k141_73_41
Subsystem: Lipids

1. 3-hydroxyadipyl-CoA dehydrogenase
   (3S)-3-Hydroxyadipyl-CoA -> Hydrogen + 3-Oxoadipyl-CoA  (cytosol)
   Genes: k141_57_120
Subsystem: Phenylacetyl-CoA pathway

1. 3-Mercaptopyruvate:Cyanide Sulfurtransferase
   Mercaptopyruvate + Sulfite -> Pyruvate + Thiosulfate  (cytosol)
Subsystem: Sulfite metabolism

1. 4-hydroxy-2-oxopentanoate aldolase(p-xylene), EC 4.1.2.n4, 4.1.3.39, 4.1.3.43
   4-Hydroxy-2-oxohexanoic acid -> Propanal + Pyruvate  (cytosol)
Subsystem: Aromatic Compounds Degradation, Toluene Pathway

1. Isocitrate dehydrogenase (NAD), EC 1.1.1.286, 1.1.1.41
   Isocitrate + NAD+ <-> 2-Oxoglutarate + CO2 + NADH  (cytosol)
   Genes: k141_20_21
Subsystem: Citrate cycle (TCA cycle)

1. B-ketoacyl synthetase (palmitate, n-C16:0), EC 2.3.1.41, 2.3.1.85
   Acetyl-CoA + 20 H+ + 7 Malonyl CoA + 14 NADPH -> 7 CO2 + 8 CoA + 6 H2O + Hexadecanoate (n-C16:0) + 14 NADP+  (cytosol)
   Genes: k141_73_41
Subsystem: Fatty acid elongation

1. R00457
   2-Oxoglutarate + L-Lysine <-> L 2 Aminoadipate 6 semialdehyde + L-Glutamate  (cytosol)
Subsystem: L-alpha-aminoadipic acid (L-AAA) biosynthesis

1. Laminaribiase
   H2O + Laminaribiose -> 2 D-Glucose  (cytosol)
   Genes: k141_57_1 or k141_57_12
Subsystem: Laminarine Metabolism

1. Mannase
   H2O + Mannotriose (beta-1,4) -> D-Mannose + Mannobiose (beta-1,4)  (cytosol)
2. Mannase
   H2O + Mannobiose (beta-1,4) -> 2 D-Mannose  (cytosol)
Subsystem: Mannan Metabolism

1. MECDPDH4E
   2-C-methyl-D-erythritol 2,4-cyclodiphosphate + Reduced ferredoxin + H+ <-> Oxidized ferredoxin + 1-hydroxy-2-methyl-2-(E)-butenyl 4-diphosphate + H2O  (cytosol)
   Genes: k141_57_156
2. 2C-methyl-D-erythritol 2,4 cyclodiphosphate dehydratase
   2-C-methyl-D-erythritol 2,4-cyclodiphosphate + NADPH -> 1-hydroxy-2-methyl-2-(E)-butenyl 4-diphosphate + H2O + NADP+  (cytosol)
   Genes: k141_57_156
Subsystem: Terpenoid backbone biosynthesis

1. 1D-myo-inositol-3-phosphate lyase (isomerizing), EC 5.5.1.4
   D-Glucose 6-phosphate <-> 1D-myo-Inositol 3-phosphate  (cytosol)
2. 1D-myo-Inositol 3-phosphate phosphohydrolase, EC 3.1.3.25
   H2O + 1D-myo-Inositol 3-phosphate -> Myo-Inositol + Phosphate  (cytosol)
   Genes: k141_57_42
Subsystem: Inositol phosphate metabolism

1. Methylmalonate-semialdehyde dehydrogenase (malonic semialdehyde), EC 1.2.1.18, 1.2.1.27
   CoA + Malonate semialdehyde + NAD+ -> Acetyl-CoA + CO2 + NADH  (cytosol)
Subsystem: Inositol Metabolism

1. (S)-Methylmalonate semialdehyde:NAD+ oxidoreductase (CoA-propanoylating), EC 1.2.1.27
   CoA + (S)-Methylmalonate semialdehyde + NAD+ -> CO2 + NADH + Propanoyl-CoA  (cytosol)
2. Propionyl-CoA carboxylase, EC 6.4.1.3
   ATP + Bicarbonate + Propanoyl-CoA -> ADP + H+ + (S)-Methylmalonyl-CoA + Phosphate  (cytosol)
   Genes: k141_29_7 or (k141_29_6 and k141_29_7)
Subsystem: Propanoate metabolism

1. Mannitol dehydrogenase (fructose), EC 1.1.1.11, 1.1.1.67
   D-Mannitol + NAD+ -> D-Fructose + H+ + NADH  (cytosol)
   Genes: k141_70_61
2. Mannitol dehydrogenase, EC 1.1.1.255
   D-Mannitol + NAD+ <-> H+ + D-Mannose + NADH  (cytosol)
   Genes: k141_70_61
Subsystem: Mannitol Metabolism

1. Ammomnium proton dissociation
   H+ + Ammonia <-> Ammonium  (cytosol)
   Genes: none (spontaneous)
Subsystem: Other

1. Nucleoside-triphosphatase (ATP), EC 3.6.1.15, 3.6.1.3, 3.6.1.5, 3.6.1.8, 3.6.3.1, 3.6.3.10, 3.6.3.11, 3.6.3.12, 3.6.3.14, 3.6.3.15, 3.6.3.16, 3.6.3.17, 3.6.3.18, 3.6.3.19, 3.6.3.2, 3.6.3.20, 3.6.3.21, 3.6.3.22, 3.6.3.23, 3.6.3.24, 3.6.3.25, 3.6.3.26, 3.6.3.27, 3.6.3.28, 3.6.3.29, 3.6.3.3, 3.6.3.30, 3.6.3.31, 3.6.3.32, 3.6.3.33, 3.6.3.34, 3.6.3.35, 3.6.3.36, 3.6.3.37, 3.6.3.38, 3.6.3.39, 3.6.3.4, 3.6.3.40, 3.6.3.41, 3.6.3.42, 3.6.3.43, 3.6.3.44, 3.6.3.46, 3.6.3.47, 3.6.3.48, 3.6.3.49, 3.6.3.5, 3.6.3.50, 3.6.3.51, 3.6.3.52, 3.6.3.53, 3.6.3.54, 3.6.3.6, 3.6.3.7, 3.6.3.8, 3.6.3.9, 3.6.4.1, 3.6.4.10, 3.6.4.11, 3.6.4.12, 3.6.4.13, 3.6.4.2, 3.6.4.3, 3.6.4.4, 3.6.4.5, 3.6.4.6, 3.6.4.7, 3.6.4.8, 3.6.4.9
   ATP + H2O -> ADP + H+ + Phosphate  (cytosol)
   Genes: k141_73_34
2. ATP maintenance requirement, EC 3.6.1.15, 3.6.1.3, 3.6.1.5
   ATP + H2O -> ADP + H+ + Phosphate  (cytosol)
Subsystem: Biomass and maintenance functions

1. NTRARz
   Nitrate + Reduced thioredoxin -> H2O + Nitrite + Oxidized thioredoxin  (cytosol)
   Genes: k141_22_12
Subsystem: Nitrite metabolism

1. Ornithine transport via ABC system, EC 3.6.3.21
   ATP [cytosol] + H2O [cytosol] + Ornithine [extracellular space] -> ADP [cytosol] + H+ [cytosol] + Ornithine [cytosol] + Phosphate [cytosol]
   Genes: k141_57_137
Subsystem: ORN transport

1. Pyruvate carboxylase, EC 6.4.1.1
   ATP + Bicarbonate + Pyruvate -> ADP + H+ + Oxaloacetate + Phosphate  (cytosol)
   Genes: k141_29_6
2. Pyruvate dehydrogenase (dihydrolipoamide dehydrogenase) reversible, EC 1.8.1.4
   Dihydrolipoamide + NAD+ -> H+ + Lipoamide + NADH  (cytosol)
   Genes: k141_60_7 or k141_70_3
Subsystem: TCA cycle

1. Pyruvate dehydrogenase (lipoamide), EC 1.2.4.1
   H+ + Lipoamide + Pyruvate -> S-Acetyldihydrolipoamide + CO2  (cytosol)
   Genes: k141_70_3
2. Pyruvate dehydrogenase (dihydrolipoamide) reversible, EC 2.3.1.12, 2.3.1.168
   S-Acetyldihydrolipoamide + CoA <-> Acetyl-CoA + Dihydrolipoamide  (cytosol)
Subsystem: Gluconeogenesis

1. Phenethylamine oxidase, EC 1.4.3.21, 1.4.3.22, 1.4.3.4, 1.4.3.6
   H2O + O2 + Phenethylamine -> Hydrogen peroxide + Ammonium + Phenylacetaldehyde  (cytosol)
Subsystem: Phenylalanine metabolism

1. PhenylethylalcoholPQQ oxidoreductase
   Phenylethyl alcohol + Pyrroloquinoline-quinone + H+ -> Phenylacetaldehyde + Reduced pyrroloquinoline-quinone  (periplasm)
Subsystem: Aromatic Compounds Degradation, Phenylacetyl CoA Catabolom

1. Phosphoenolpyruvate carboxylase
   Bicarbonate + Phosphoenolpyruvate -> Oxaloacetate + Phosphate  (cytosol)
   Genes: k141_8_39
Subsystem: Pyruvate metabolism/TCA Reactions

1. PHHL2
   Phosphonoacetaldehyde + H2O + H+ + NAD+ -> NADH + Phosphonoacetate  (cytosol)
   Genes: k141_72_48
2. PHHL
   H2O + Phosphonoacetate <-> Acetate + 3 H+ + Phosphate  (cytosol)
Subsystem: Phosphonate and phosphate metabolism

1. Polyphosphate utilization  GDP dependent
   47 GDP + Polyphosphate 50 -> 47 GTP + Inorganic triphosphate  (cytosol)
   Genes: k141_69_31
2. Polyphosphate kinase  PolyP synthesis
   47 ATP + Inorganic triphosphate <-> 47 ADP + Polyphosphate 50  (cytosol)
   Genes: k141_69_31
Subsystem: Inorganic polyphosphates metabolism

1. Pseudouridylate synthase
   Alpha-D-Ribose 5-phosphate + Uracil -> H2O + Pseudouridine 5 phosphate  (cytosol)
   Genes: k141_50_6 or k141_57_182
Subsystem: Translation

1. Raffinose hydrolyzing enzyme, EC 3.2.1.26
   H2O + Raffinose -> D-Fructose + Melibiose  (cytosol)
   Genes: k141_57_163
Subsystem: Raffinose Metabolism

1. Raffinose hydrolase, EC 3.2.1.26
   H2O + Raffinose -> D-Fructose + Melibiose  (periplasm)
   Genes: k141_57_163
Subsystem: Alternate Carbon source

1. Succinyl-coA reductase (NADPH), EC 1.2.1.76
   H+ + NADPH + Succinyl-CoA <-> CoA + NADP+ + Succinic semialdehyde  (cytosol)
   Genes: k141_70_53
Subsystem: Oxidoreduction of electron transfer metabolites

1. Ferredoxin-sulfite reductase, EC 1.8.7.1
   6 Reduced ferredoxin + 8 H+ + Sulfite -> 6 Oxidized ferredoxin + 3 H2O + Hydrogen sulfide  (cytosol)
Subsystem: Sulfur Cysteine and methionine metabolism

1. THZSN
   L-Cysteine + 1-deoxy-D-xylulose + L-Tyrosine -> 4-Hydroxy-benzyl alcohol + 4-Methyl-5-(2-hydroxyethyl)-thiazole + CO2 + H2O + 2 H+ + Ammonium + Pyruvate  (cytosol)
   Genes: k141_17_5
Subsystem: Thiamin Biosynthesis

1. UDP-N-acetyl-D-glucosamine 2-epimerase (Hydrolysis), EC 3.2.1.183, 5.1.3.14, 5.1.3.7
   H2O + UDP-N-acetyl-D-glucosamine <-> N-Acetyl-D-mannosamine + H+ + UDP  (cytosol)
   Genes: k141_62_5 or k141_75_49
2. UDP-N-acetylglucosamine 4-epimerase, EC 5.1.3.2, 5.1.3.7
   UDP-N-acetyl-D-glucosamine <-> UDP-N-acetyl-D-galactosamine  (cytosol)
   Genes: k141_62_5 or k141_71_5
Subsystem: Aminosugar metabolism

1. UDP-N-acetylglucosamine-N-acetylmuramyl-(pentapeptide)pyrophosphoryl-undecaprenol N-acetylglucosamine transferase, EC 2.4.1.227
   Undecaprenyl-diphospho-N-acetylmuramoyl-L-alanyl-gamma-D-glutamyl-L-lysyl-D-alanyl-D-alanine + UDP-N-acetyl-D-glucosamine -> H+ + Undecaprenyl-diphospho-N-acetylmuramoyl-(N-acetylglucosamine)-L-alanyl-gamma-D-glutamyl-L-lysyl-D-alanyl-D-alanine + UDP  (cytosol)
   Genes: k141_55_33
Subsystem: Peptidoglycan Metabolism

1. Cation Diffusion Facilitator (Cdf) Tcdb:2.A.4.2.3
   Zinc [extracellular space] -> Zinc [cytosol]
   Genes: k141_55_148
Subsystem: Channel-type facilitator